One subsystem of Roseibacterium-elongatum (paromita98/RECONSTRUCTION-OF-GENOME-SCALE-METABOLIC-MODEL), a genome-scale metabolic model of Roseicyclus elongatus: 58 reactions and 17 genes.

reaction | equation | compartment | EC | gene rule | PMID
(S)-malate:NAD+ oxidoreductase | NAD + L-Malate <-> H+ + NADH + Oxaloacetate | cytosol | 1.1.1.37 | NZ_CP004372_1_1667996_1668865 | -
(S)-malate hydro-lyase (fumarate-forming) | L-Malate <-> H2O + Fumarate | cytosol | 4.2.1.2 | NZ_CP004372_1_2637784_2636411 | -
fumarate reductase | Fumarate + Menaquinol 8 -> Succinate + Menaquinone 8 | cytosol | 1.3.5.1 | NZ_CP004372_1_1661608_1660919 | -
Succinate:CoA ligase (ADP-forming) | ATP + CoA + Succinate <-> Phosphate + ADP + Succinyl-CoA | cytosol | 6.2.1.5 | (NZ_CP004372_1_1671487_1672677 or NZ_CP004372_1_2182905_2184026) and (NZ_CP004372_1_1672686_1673549 or NZ_CP004372_1_2184096_2184971) | -
succinate dehydrogenase (menaquinol 7:0 proton) | Fumarate [cytosol] + mql7 [extracellular space] <-> Succinate [cytosol] + Menaquinone 7 [extracellular space] | several | 1.3.5.1 | NZ_CP004372_1_1661608_1660919 | -
fumarate reductase | Fumarate + 2-Demethylmenaquinol 8 -> Succinate + 2-Demethylmenaquinone 8 | cytosol | 1.3.5.1 | NZ_CP004372_1_1661608_1660919 | -
fumarate reductase | Fumarate + Menaquinol6 -> Succinate + Menaquinone6 | cytosol | 1.3.5.1, 1.3.5.4 | NZ_CP004372_1_1661608_1660919 | -
succinate dehydrogenase (methylmenaquinol 7: 0proton) | Fumarate [cytosol] + methymenaquinol 7 [extracellular space] -> Succinate [cytosol] + methylmenaquinone 7 [extracellular space] | several | 1.3.5.1 | NZ_CP004372_1_1661608_1660919 | -
(S)-3-Hydroxybutanoyl-CoA:NAD+ oxidoreductase | NAD + (S)-3-Hydroxybutyryl-CoA <-> H+ + NADH + Acetoacetyl-CoA | cytosol | 1.1.1.35 | NZ_CP004372_1_2295859_2297715 or NZ_CP004372_1_3503063_3505222 | -
Acetyl-CoA:acetyl-CoA C-acetyltransferase | 2 Acetyl-CoA <-> CoA + Acetoacetyl-CoA | cytosol | 2.3.1.9 | NZ_CP004372_1_2277660_2278862 or NZ_CP004372_1_3500904_3502112 or NZ_CP004372_1_807003_805837 or NZ_CP004372_1_977995_976835 | -
Itaconate:CoA ligase (ADP-forming) | H+ + ATP + CoA + Itaconate <-> Phosphate + ADP + Itaconyl-CoA | cytosol | 6.2.1.5 | (NZ_CP004372_1_1671487_1672677 or NZ_CP004372_1_2182905_2184026) and (NZ_CP004372_1_1672686_1673549 or NZ_CP004372_1_2184096_2184971) | -
3-Hydroxypropionyl-CoA hydro-lyase | 3-Hydroxypropanoyl-CoA <-> H2O + Acrylyl-CoA | cytosol | 4.2.1.17 | NZ_CP004372_1_2295820_2297709 or NZ_CP004372_1_3503042_3505219 | -
3-Hydroxyisopentyl-CoA hydro-lyase | 3-Hydroxyisovaleryl-CoA <-> H2O + H+ + Dimethylacryloyl-CoA | cytosol | 4.2.1.17 | NZ_CP004372_1_2295820_2297709 or NZ_CP004372_1_3503042_3505219 | -
(S)-3-Hydroxydodecanoyl-CoA hydro-lyase | (S)-3-Hydroxydodecanoyl-CoA <-> H2O + (2E)-Dodecenoyl-CoA | cytosol | 4.2.1.17 | NZ_CP004372_1_2295820_2297709 or NZ_CP004372_1_3503042_3505219 | -
(2S,3S)-3-Hydroxy-2-methylbutanoyl-CoA hydro-liase | 2-methyl-3-hydroxy-butyryl-CoA <-> H2O + Tiglyl-CoA | cytosol | 4.2.1.17 | NZ_CP004372_1_2295820_2297709 or NZ_CP004372_1_3503042_3505219 | -
Enoyl-CoA-hydratase-1 | H2O + H+ + Tiglyl-CoA <-> 3-Hydroxy-2-methyl-butyryl-CoA | cytosol | 4.2.1.17 | NZ_CP004372_1_2295820_2297709 or NZ_CP004372_1_3503042_3505219 | -
(S)-3-Hydroxyisobutyryl-CoA hydro-lyase | H2O + Methacrylyl-CoA <-> (S)-3-Hydroxyisobutyryl-CoA | cytosol | 4.2.1.17 | NZ_CP004372_1_2295820_2297709 or NZ_CP004372_1_3503042_3505219 | -
(S)-3-Hydroxyhexadecanoyl-CoA:NAD+ oxidoreductase | NAD + (S)-3-Hydroxyhexadecanoyl-CoA <-> H+ + NADH + 3-Oxopalmitoyl-CoA | cytosol | 1.1.1.35 | NZ_CP004372_1_2295859_2297715 or NZ_CP004372_1_3503063_3505222 | -
(S)-3-Hydroxyhexadecanoyl-CoA hydro-lyase | (S)-3-Hydroxyhexadecanoyl-CoA <-> H2O + (2E)-Hexadecenoyl-CoA | cytosol | 4.2.1.17 | NZ_CP004372_1_2295820_2297709 or NZ_CP004372_1_3503042_3505219 | -
(S)-3-Hydroxydodecanoyl-CoA:NAD+ oxidoreductase | NAD + (S)-3-Hydroxydodecanoyl-CoA <-> H+ + NADH + 3-Oxododecanoyl-CoA | cytosol | 1.1.1.35 | NZ_CP004372_1_2295859_2297715 or NZ_CP004372_1_3503063_3505222 | -
(S)-Hydroxydecanoyl-CoA:NAD+ oxidoreductase | NAD + (S)-Hydroxydecanoyl-CoA <-> H+ + NADH + 3-Oxodecanoyl-CoA | cytosol | 1.1.1.35 | NZ_CP004372_1_2295859_2297715 or NZ_CP004372_1_3503063_3505222 | -
(S)-Hydroxydecanoyl-CoA hydro-lyase | (S)-Hydroxydecanoyl-CoA <-> H2O + (2E)-Decenoyl-CoA | cytosol | 4.2.1.17 | NZ_CP004372_1_2295820_2297709 or NZ_CP004372_1_3503042_3505219 | -
(S)-Hydroxyoctanoyl-CoA:NAD+ oxidoreductase | NAD + (S)-Hydroxyoctanoyl-CoA <-> H+ + NADH + 3-Oxooctanoyl-CoA | cytosol | 1.1.1.35 | NZ_CP004372_1_2295859_2297715 or NZ_CP004372_1_3503063_3505222 | -
(S)-Hydroxyoctanoyl-CoA hydro-lyase | (S)-Hydroxyoctanoyl-CoA <-> H2O + (2E)-Octenoyl-CoA | cytosol | 4.2.1.17 | NZ_CP004372_1_2295820_2297709 or NZ_CP004372_1_3503042_3505219 | -
(S)-Hydroxyhexanoyl-CoA:NAD+ oxidoreductase | NAD + (S)-Hydroxyhexanoyl-CoA <-> H+ + NADH + 3-Oxohexanoyl-CoA | cytosol | 1.1.1.35 | NZ_CP004372_1_2295859_2297715 or NZ_CP004372_1_3503063_3505222 | -
butanoyl-CoA:acetyl-CoA C-butanoyltransferase | Acetyl-CoA + Butyryl-CoA <-> CoA + 3-Oxohexanoyl-CoA | cytosol | 2.3.1.9, 2.3.1.16 | NZ_CP004372_1_2277660_2278862 | -
(S)-Hydroxyhexanoyl-CoA hydro-lyase | (S)-Hydroxyhexanoyl-CoA <-> H2O + (2E)-Hexenoyl-CoA | cytosol | 4.2.1.17 | NZ_CP004372_1_2295820_2297709 or NZ_CP004372_1_3503042_3505219 | -
3alpha,7alpha,24-trihydroxy-5beta-cholestanoyl-CoA:NAD+ oxidoreductase | NAD + 3alpha,7alpha,24-Trihydroxy-5beta-cholestanoyl-CoA <-> H+ + NADH + 3alpha,7alpha-Dihydroxy-5beta-24-oxocholestanoyl-CoA | cytosol | 1.1.1.35 | NZ_CP004372_1_2295859_2297715 or NZ_CP004372_1_3503063_3505222 | -
3alpha,7alpha,12alpha,24-tetrahydroxy-5beta-cholestanoyl-CoA:NAD+ oxidoreductase | NAD + 3alpha,7alpha,12alpha,24-Tetrahydroxy-5beta-cholestanoyl-CoA <-> H+ + NADH + 3alpha,7alpha,12alpha-Trihydroxy-5beta-24-oxocholestanoyl-CoA | cytosol | 1.1.1.35 | NZ_CP004372_1_2295859_2297715 or NZ_CP004372_1_3503063_3505222 | -
3alpha,7alpha,12alpha,24-tetrahydroxy-5beta-cholestanoyl-CoA:NAD+ oxidoreductase | NAD + (24R,25R)-3alpha,7alpha,12alpha,24-Tetrahydroxy-5beta-cholestan-26- oyl-CoA <-> H+ + NADH + 3alpha,7alpha,12alpha-Trihydroxy-5beta-24-oxocholestanoyl-CoA | cytosol | 1.1.1.35 | NZ_CP004372_1_2295859_2297715 or NZ_CP004372_1_3503063_3505222 | -
(3S)-3-Hydroxyacyl-CoA:NAD+ oxidoreductase | NAD + (Hydroxymethylphenyl)succinyl-CoA <-> H+ + NADH + Benzoylsuccinyl-CoA | cytosol | 1.1.1.35 | NZ_CP004372_1_2295859_2297715 or NZ_CP004372_1_3503063_3505222 | -
cis-2-Methyl-5-isopropylhexa-2,5-dienoyl-CoA hydro-lyase | H2O + cis-2-Methyl-5-isopropylhexa-2,5-dienoyl-CoA <-> 3-Hydroxy-2,6-dimethyl-5-methylene-heptanoyl-CoA | cytosol | 4.2.1.17 | NZ_CP004372_1_2295820_2297709 or NZ_CP004372_1_3503042_3505219 | -
trans-2-Methyl-5-isopropylhexa-2,5-dienoyl-CoA hydro-lyase | H2O + trans-2-Methyl-5-isopropylhexa-2,5-dienoyl-CoA <-> 3-Hydroxy-2,6-dimethyl-5-methylene-heptanoyl-CoA | cytosol | 4.2.1.17 | NZ_CP004372_1_2295820_2297709 or NZ_CP004372_1_3503042_3505219 | -
(S)-3-hydroxyacyl-CoA:NAD+ oxidoreductase | H+ + NADH + 3-Oxoadipyl-CoA -> NAD + (3S)-3-Hydroxyadipyl-CoA | cytosol | 1.1.1.35 | NZ_CP004372_1_2295859_2297715 or NZ_CP004372_1_3503063_3505222 | -
(3S)-3-hydroxyacyl-CoA hydro-lyase | H2O + 5-Carboxy-2-pentenoyl-CoA <-> H+ + (3S)-3-Hydroxyadipyl-CoA | cytosol | 4.2.1.17 | NZ_CP004372_1_2295820_2297709 or NZ_CP004372_1_3503042_3505219 | -
(3S)-3-Hydroxyacyl-CoA:NAD+ oxidoreductase | NAD + (S)-3-Hydroxyacyl-CoA <-> H+ + NADH + 3-Oxoacyl-CoA | cytosol | 1.1.1.35 | NZ_CP004372_1_2295859_2297715 or NZ_CP004372_1_3503063_3505222 | -
(3S)-3-Hydroxyacyl-CoA hydro-lyase | (S)-3-Hydroxyacyl-CoA <-> H2O + trans-2-Enoyl-CoA | cytosol | 4.2.1.17 | NZ_CP004372_1_2295820_2297709 or NZ_CP004372_1_3503042_3505219 | -
(3R)-3-Hydroxyacyl-CoA hydro-lyase | (R)-3-Hydroxyacyl-CoA <-> H2O + cis-2,3-Dehydroacyl-CoA | cytosol | 4.2.1.17 | NZ_CP004372_1_2295820_2297709 or NZ_CP004372_1_3503042_3505219 | -
(S)-3-Hydroxytetradecanoyl-CoA:NAD+ oxidoreductase | H+ + NADH + 3-Oxotetradecanoyl-CoA -> NAD + (S)-3-Hydroxytetradecanoyl-CoA | cytosol | 1.1.1.35 | NZ_CP004372_1_2295859_2297715 or NZ_CP004372_1_3503063_3505222 | -
(S)-3-Hydroxytetradecanoyl-CoA hydro-lyase | (S)-3-Hydroxytetradecanoyl-CoA <-> H2O + (2E)-Tetradecenoyl-CoA | cytosol | 4.2.1.17 | NZ_CP004372_1_2295820_2297709 or NZ_CP004372_1_3503042_3505219 | -
rxn07679 | 3-Hydroxy-OPC8-CoA <-> H2O + trans-2-Enoyl-OPC8-CoA | cytosol | 4.2.1.17 | NZ_CP004372_1_2295820_2297709 or NZ_CP004372_1_3503042_3505219 | -
rxn07680 | NAD + 3-Hydroxy-OPC8-CoA <-> H+ + NADH + 3-Oxo-OPC8-CoA | cytosol | 1.1.1.35 | NZ_CP004372_1_2295859_2297715 or NZ_CP004372_1_3503063_3505222 | -
rxn07683 | 3-Hydroxy-OPC6-CoA <-> H2O + trans-2-Enoyl-OPC6-CoA | cytosol | 4.2.1.17 | NZ_CP004372_1_2295820_2297709 or NZ_CP004372_1_3503042_3505219 | -
rxn07684 | NAD + 3-Hydroxy-OPC6-CoA <-> H+ + NADH + 3-Oxo-OPC6-CoA | cytosol | 1.1.1.35 | NZ_CP004372_1_2295859_2297715 or NZ_CP004372_1_3503063_3505222 | -
rxn07687 | 3-Hydroxy-OPC4-CoA <-> H2O + trans-2-Enoyl-OPC4-CoA | cytosol | 4.2.1.17 | NZ_CP004372_1_2295820_2297709 or NZ_CP004372_1_3503042_3505219 | -
rxn07688 | NAD + 3-Hydroxy-OPC4-CoA <-> H+ + NADH + 3-Oxo-OPC4-CoA | cytosol | 1.1.1.35 | NZ_CP004372_1_2295859_2297715 or NZ_CP004372_1_3503063_3505222 | -
3-hydroxy-5-methylhex-4-enoyl-CoA hydro-lyase | H2O + (2E)-5-Methylhexa-2,4-dienoyl-CoA <-> 3-Hydroxy-5-methylhex-4-enoyl-CoA | cytosol | 4.2.1.17 | NZ_CP004372_1_2295820_2297709 or NZ_CP004372_1_3503042_3505219 | -
3-hydroxy-5-methylhex-4-enoyl-CoA:NAD+ oxidoreductase | NAD + 3-Hydroxy-5-methylhex-4-enoyl-CoA <-> H+ + NADH + 5-Methyl-3-oxo-4-hexenoyl-CoA | cytosol | 1.1.1.35 | NZ_CP004372_1_2295859_2297715 or NZ_CP004372_1_3503063_3505222 | -
3-hydroxyacyl-CoA dehydratase (3-hydroxyoctadecanoyl-CoA) | (S)-3-Hydroxyoctadecanoyl-CoA <-> H2O + (2E)-Octadecenoyl-CoA | cytosol | 4.2.1.17 | NZ_CP004372_1_2295820_2297709 or NZ_CP004372_1_3503042_3505219 | -
3-hydroxyacyl-CoA dehydrogenase (3-oxooctadecanoyl-CoA) | NAD + (S)-3-Hydroxyoctadecanoyl-CoA -> H+ + NADH + 3-Oxostearoyl-CoA | cytosol | 1.1.1.35 | NZ_CP004372_1_2295859_2297715 or NZ_CP004372_1_3503063_3505222 | -
Enoyl-CoA hydratase | H2O + H+ + Methacrylyl-CoA <-> 3-Hydroxyisobutyryl-CoA | cytosol | 4.2.1.17 | NZ_CP004372_1_2295820_2297709 or NZ_CP004372_1_3503042_3505219 | -
3-Hydroxy-2-methylpropanoate:NAD+ oxidoreductase | NAD + (2R)-3-hydroxy-2-methylpropanoate <-> H+ + NADH + (2S)-2-methyl-3-oxopropanoate | cytosol | 1.1.1.35 | NZ_CP004372_1_2295859_2297715 or NZ_CP004372_1_3503063_3505222 | -
4-hydroxybutyrate:CoA ligase (AMP-forming) | ATP + CoA + 4-Hydroxybutanoate -> PPi + H+ + AMP + 4-Hydroxybutyryl-CoA | cytosol | 6.2.1.40 | NZ_CP004372_1_3506468_3508057 | -
ATP:pyruvate,water phosphotransferase | H2O + Pyruvate + ATP -> Phosphate + 3 H+ + AMP + Phosphoenolpyruvate | cytosol | 2.7.9.2 | - | -
phosphate:oxaloacetate carboxy-lyase (adding phosphate;phosphoenolpyruvate-forming) | H2O + CO2 + Phosphoenolpyruvate -> Phosphate + H+ + Oxaloacetate | cytosol | 4.1.1.31 | NZ_CP004372_1_3031304_3028776 | -
pyruvate ferredoxin oxidoreductase | H+ + CO2 + Acetyl-CoA + 2 Reducedferredoxin <-> Pyruvate + CoA + 2 Oxidizedferredoxin | cytosol | 1.2.7.1, 1.2.7.2 | - | -
PDH2 | 2 H+ + Pyruvate + CoA + FMN -> CO2 + Acetyl-CoA + FMNH2 | cytosol | 1.2.7.1, 1.2.7.2 | - | -
2-oxobutanoate:ferredoxin 2-oxidoreductase (CoA-propionylating) | CoA + 2-Oxobutyrate + 2 Oxidizedferredoxin -> H+ + CO2 + Propionyl-CoA + 2 Reducedferredoxin | cytosol | 1.2.7.1, 1.2.7.2 | - | -

Genes: NZ_CP004372_1_2277660_2278862, NZ_CP004372_1_3500904_3502112, NZ_CP004372_1_807003_805837, NZ_CP004372_1_977995_976835, NZ_CP004372_1_1667996_1668865, NZ_CP004372_1_3031304_3028776, NZ_CP004372_1_1671487_1672677, NZ_CP004372_1_2182905_2184026, NZ_CP004372_1_1672686_1673549, NZ_CP004372_1_2184096_2184971, NZ_CP004372_1_2637784_2636411, NZ_CP004372_1_2295859_2297715, NZ_CP004372_1_3503063_3505222, NZ_CP004372_1_2295820_2297709, NZ_CP004372_1_3503042_3505219, NZ_CP004372_1_1661608_1660919, NZ_CP004372_1_3506468_3508057

Subsystem: CARBOX-HYDROX-BUT-CYC